AA5 (Toepfer-Lab/C7-maize-syncom): Xenobiotic tolerance
Organism: an organism or community that the file does not name
10 reactions and 5 genes.
The model file names no subsystems; reactions are grouped by the subsystem or pathway that their identifiers have in BiGG, VMH, KEGG or MetaCyc, so a group may be only a fragment of its pathway.

1. TNT nitroreductase 4 Hydroxylamino 2 6 dinitrotoluene
   H+ + 2 NADPH + 2 4 6 Trinitrotoluene -> 4 Hydroxylamino 2 6 dinitrotoluene + H2O + 2 NADP+  (cytosol)
   Genes: WP_079242395.1 or WP_079242807.1

2. 2 4 6 dinitrotoluene meisenheimer dihydrideTNT derived hydroxylamines condensation
   4 Hydroxylamino 2 6 dinitrotoluene + 2 4 6 trinitrotoluene Meisenheimer dihydride complex -> N N bis 3 5 dinitrotolyl amine + H2O + Nitrite  (cytosol)
   Genes: none (spontaneous)

3. N N bis 3 5 dinitrotolyl  amine extrusion pump
   N N bis 3 5 dinitrotolyl amine [cytosol] + H+ [periplasm] -> N N bis 3 5 dinitrotolyl amine [extracellular space] + H+ [cytosol]
   Genes: WP_079240834.1 and WP_079243098.1

4. TNT nitroreductase 4 Hydroxylamino 2 6 dinitrotoluene
   H+ + 2 NADH + 2 4 6 Trinitrotoluene -> 4 Hydroxylamino 2 6 dinitrotoluene + H2O + 2 NAD+  (cytosol)
   Genes: WP_079241094.1

5. TNT nitroreductase 2 Hydroxylamino 4 6 dinitrotoluene
   H+ + 2 NADPH + 2 4 6 Trinitrotoluene -> 2 Hydroxylamino 4 6 dinitrotoluene + H2O + 2 NADP+  (cytosol)
   Genes: WP_079242395.1 or WP_079242807.1

6. 2 4 6 dinitrotoluene meisenheimer dihydrideTNT derived hydroxylamines condensation
   2 Hydroxylamino 4 6 dinitrotoluene + 2 4 6 trinitrotoluene Meisenheimer dihydride complex -> N 2 methyl 3 5 dinitrophenyl 4 methyl 3 5 dinitroaniline + H2O + Nitrite  (cytosol)
   Genes: none (spontaneous)

7. N  2 methyl 3 5 dinitrophenyl  4 methyl 3 5 dinitroaniline extrusion pump
   N 2 methyl 3 5 dinitrophenyl 4 methyl 3 5 dinitroaniline [cytosol] + H+ [periplasm] -> N 2 methyl 3 5 dinitrophenyl 4 methyl 3 5 dinitroaniline [extracellular space] + H+ [cytosol]
   Genes: WP_079240834.1 and WP_079243098.1

8. TNT nitroreductase Meisenheimer monohydride complex forming
   H+ + NADPH + 2 2 4 6 Trinitrotoluene -> NADP+ + 2 2 4 6 Trinitrotoluene Meisenheimer monohydride complex  (cytosol)
   Genes: WP_079242395.1

9. TNT nitroreductase Meisenheimer dihydride complex forming
   H+ + NADPH + 2 2 4 6 Trinitrotoluene Meisenheimer monohydride complex -> NADP+ + 2 2 4 6 trinitrotoluene Meisenheimer dihydride complex  (cytosol)
   Genes: WP_079242395.1

10. 2 4 6 trinitrotoluene extrusion pump
   H+ [periplasm] + 2 4 6 Trinitrotoluene [cytosol] -> H+ [cytosol] + 2 4 6 Trinitrotoluene [extracellular space]
   Genes: WP_079240834.1 and WP_079243098.1